Cardiolipin Biosynthesis CL(a-13:0/a-13:0/i-13:0/i-13:0)[rac] (SMP0541581)

Organism: Bos taurus
Category: Metabolite Pathway / Metabolic
Propagated by homology from SMP0356289

Description:
Cardiolipin (CL) is an important component of the inner mitochondrial membrane where it constitutes about 20% of the total lipid composition. It is essential for the optimal function of numerous enzymes that are involved in mitochondrial energy metabolism (Wikipedia). Cardiolipin biosynthesis occurs mainly in the mitochondria, but there also exists an alternative synthesis route for CDP-diacylglycerol that takes place in the endoplasmic reticulum. This second route may supplement this pathway. All membrane-localized enzymes are coloured dark green in the image. First, dihydroxyacetone phosphate (or glycerone phosphate) from glycolysis is used by the cytosolic enzyme glycerol-3-phosphate dehydrogenase [NAD(+)] to synthesize sn-glycerol 3-phosphate. Second, the mitochondrial outer membrane enzyme glycerol-3-phosphate acyltransferase esterifies an acyl-group to the sn-1 position of sn-glycerol 3-phosphate to form 1-acyl-sn-glycerol 3-phosphate (lysophosphatidic acid or LPA). Third, the enzyme 1-acyl-sn-glycerol-3-phosphate acyltransferase converts LPA into phosphatidic acid (PA or 1,2-diacyl-sn-glycerol 3-phosphate) by esterifying an acyl-group to the sn-2 position of the glycerol backbone. PA is then transferred to the inner mitochondrial membrane to continue cardiolipin synthesis. Fourth, magnesium-dependent phosphatidate cytidylyltransferase catalyzes the conversion of PA into CDP-diacylglycerol. Fifth, CDP-diacylglycerol--glycerol-3-phosphate 3-phosphatidyltransferase synthesizes phosphatidylglycerophosphate (PGP). Sixth, phosphatidylglycerophosphatase and protein-tyrosine phosphatase dephosphorylates PGP to form phosphatidylglycerol (PG). Last, cardiolipin synthase catalyzes the synthesis of cardiolipin by transferring a phosphatidyl group from a second CDP-diacylglycerol to PG. It requires a divalent metal cation cofactor.

Proteins:
Glycerol-3-phosphate dehydrogenase [NAD(+)], cytoplasmic (GPD1, Q5EA88); Glycerol-3-phosphate dehydrogenase [NAD(+)], cytoplasmic (GPD1, Q2HJE6); Phosphatidate cytidylyltransferase 2 (CDS2, A0JNC1); CDP-diacylglycerol--glycerol-3-phosphate 3-phosphatidyltransferase, mitochondrial (PGS1, Q2KJ28); Glycerol-3-phosphate acyltransferase; 1-Acyl-sn-glycerol-3-phosphate acyltransferase epsilon; Phosphatidylglycerophosphatase and protein-tyrosine phosphatase 1; Cardiolipin synthase

Genes in the diagram:
GPAM, AGPAT4, PTPMT1, CRLS1

Metabolites:
Anteisotridecanoyl-CoA; CDP-DG(a-13:0/a-13:0); CDP-DG(i-13:0/i-13:0); Coenzyme A; Cytidine monophosphate; Cytidine triphosphate; Dihydroxyacetone phosphate; Glycerol 3-phosphate; Hydrogen Ion; LysoPA(a-13:0/0:0); NAD; NADH; PA(a-13:0/a-13:0); PG(16:0/16:0); PGP(a-13:0/a-13:0); Phosphate; Pyrophosphate; Water

Reactions among these elements:
1. Dihydroxyacetone phosphate + NADH => Glycerol 3-phosphate + NAD; catalysed by Glycerol-3-phosphate dehydrogenase [NAD(+)], cytoplasmic (GPD1)
2. Anteisotridecanoyl-CoA + Glycerol 3-phosphate => Coenzyme A + LysoPA(a-13:0/0:0); catalysed by Glycerol-3-phosphate acyltransferase
3. LysoPA(a-13:0/0:0) + Anteisotridecanoyl-CoA => PA(a-13:0/a-13:0) + Coenzyme A; catalysed by 1-Acyl-sn-glycerol-3-phosphate acyltransferase epsilon
4. Cytidine triphosphate + PA(a-13:0/a-13:0) => Pyrophosphate + CDP-DG(a-13:0/a-13:0); catalysed by Phosphatidate cytidylyltransferase 2
5. CDP-DG(a-13:0/a-13:0) + Glycerol 3-phosphate => PGP(a-13:0/a-13:0) + Cytidine monophosphate; catalysed by CDP-diacylglycerol--glycerol-3-phosphate 3-phosphatidyltransferase, mitochondrial

References:
PMID 16305752, PMID 16276094, PMID 19393038